AGORA2 Moraxella catarrhalis 7169: O-glycan degradation
Organism: Moraxella catarrhalis 7169
4 reactions and 1 gene.
Reactions are grouped by the subsystem they have in other AGORA2 strains.

1. GD1b synthase (GD1BS)
   CMP-N-acetyl-beta-neuraminate(2-) + ganglioside GM1 ⇌ CMP + GD1b + proton  (cytoplasm)
   Genes: E9G_RS00545

2. GD2 synthase (GD2S)
   N-Acetyl-D-galactosaminyl-1,4-beta-N-acetylneuraminyl-2,3-alpha-D- galactosyl-1,4-beta-D-glucosylceramide + CMP-N-acetyl-beta-neuraminate(2-) ⇌ CMP + GD2 + proton  (cytoplasm)
   Genes: E9G_RS00545

3. GQ1 synthase (GQ1S)
   CMP-N-acetyl-beta-neuraminate(2-) + GT1a ⇌ CMP + GQ1 + proton  (cytoplasm)
   Genes: E9G_RS00545

4. GT1b synthase (GT1BS)
   CMP-N-acetyl-beta-neuraminate(2-) + N-acetylneuraminosyl-D-galactosyl-N-acetyl-D-galactosaminyl-(N-acetylneuraminosyl)-D-galactosyl-D-glucosylceramide dianion ⇌ CMP + GT1b + proton  (cytoplasm)
   Genes: E9G_RS00545